One subsystem of bin.6.strict (franciscozorrilla/metaGEM), a genome-scale metabolic model of an organism or community that the file does not name: 20 reactions.
The model file names no subsystems; reactions are grouped by the subsystem or pathway that their identifiers have in BiGG, VMH, KEGG or MetaCyc, so a group may be only a fragment of its pathway.

1. 2-acyl-glycerophospho-ethanolamine acyltransferase (n-C12:0)
   2-Acyl-sn-glycero-3-phosphoethanolamine (n-C12:0) + ATP + Dodecanoate (n-C12:0) => AMP + Phosphatidylethanolamine (didodecanoyl, n-C12:0) + Diphosphate  (cytosol)

2. 2-acyl-glycerophospho-ethanolamine acyltransferase (n-C14:0)
   2-Acyl-sn-glycero-3-phosphoethanolamine (n-C14:0) + ATP + Tetradecanoate (n-C14:0) => AMP + Phosphatidylethanolamine (ditetradecanoyl, n-C14:0) + Diphosphate  (cytosol)

3. 2-acyl-glycerophospho-ethanolamine acyltransferase (n-C14:1)
   2-Acyl-sn-glycero-3-phosphoethanolamine (n-C14:1) + ATP + Tetradecenoate (n-C14:1) => AMP + Phosphatidylethanolamine (ditetradec-7-enoyl, n-C14:1) + Diphosphate  (cytosol)

4. 2-acyl-glycerophospho-ethanolamine acyltransferase (n-C16:0), EC 2.3.1.40
   2-Acyl-sn-glycero-3-phosphoethanolamine (n-C16:0) + ATP + Hexadecanoate (n-C16:0) => AMP + Phosphatidylethanolamine (dihexadecanoyl, n-C16:0) + Diphosphate  (cytosol)

5. 2-acyl-glycerophospho-ethanolamine acyltransferase (n-C16:1)
   2-Acyl-sn-glycero-3-phosphoethanolamine (n-C16:1) + ATP + Hexadecenoate (n-C16:1) => AMP + Phosphatidylethanolamine (dihexadec-9enoyl, n-C16:1) + Diphosphate  (cytosol)

6. 2-acyl-glycerophospho-ethanolamine acyltransferase (n-C18:0), EC 2.3.1.40
   2-Acyl-sn-glycero-3-phosphoethanolamine (n-C18:0) + ATP + Octadecanoate (n-C18:0) => AMP + Phosphatidylethanolamine (dioctadecanoyl, n-C18:0) + Diphosphate  (cytosol)

7. 2-acyl-glycerophospho-ethanolamine acyltransferase (n-C18:1)
   2-Acyl-sn-glycero-3-phosphoethanolamine (n-C18:1) + ATP + Octadecenoate (n-C18:1) => AMP + Phosphatidylethanolamine (dioctadec-11-enoyl, n-C18:1) + Diphosphate  (cytosol)

8. 2-acyl-glycerophospho-glycerol acyltransferase (n-C14:1)
   2-Acyl-sn-glycero-3-phosphoglycerol (n-C14:1) + ATP + Tetradecenoate (n-C14:1) => AMP + Phosphatidylglycerol (ditetradec-7-enoyl, n-C14:1) + Diphosphate  (cytosol)

9. 2-acyl-glycerophospho-glycerol acyltransferase (n-C16:0)
   2-Acyl-sn-glycero-3-phosphoglycerol (n-C16:0) + ATP + Hexadecanoate (n-C16:0) => AMP + Phosphatidylglycerol (dihexadecanoyl, n-C16:0) + Diphosphate  (cytosol)

10. 2-acyl-glycerophospho-glycerol acyltransferase (n-C18:0)
   2-Acyl-sn-glycero-3-phosphoglycerol (n-C18:0) + ATP + Octadecanoate (n-C18:0) => AMP + Phosphatidylglycerol (dioctadecanoyl, n-C18:0) + Diphosphate  (cytosol)

11. Phospholipase A1 (phosphatidylethanolamine, n-C12:0) (periplasm)
   H2O + Phosphatidylethanolamine (didodecanoyl, n-C12:0) => 2-Acyl-sn-glycero-3-phosphoethanolamine (n-C12:0) + Dodecanoate (n-C12:0) + H+  (periplasm)

12. Phospholipase A1 (phosphatidylethanolamine, n-C14:0) (periplasm)
   H2O + Phosphatidylethanolamine (ditetradecanoyl, n-C14:0) => 2-Acyl-sn-glycero-3-phosphoethanolamine (n-C14:0) + H+ + Tetradecanoate (n-C14:0)  (periplasm)

13. Phospholipase A1 (phosphatidylethanolamine, n-C14:1) (periplasm)
   H2O + Phosphatidylethanolamine (ditetradec-7-enoyl, n-C14:1) => 2-Acyl-sn-glycero-3-phosphoethanolamine (n-C14:1) + H+ + Tetradecenoate (n-C14:1)  (periplasm)

14. Phospholipase A1 (phosphatidylethanolamine, n-C16:0) (periplasm), EC 3.1.1.32
   H2O + Phosphatidylethanolamine (dihexadecanoyl, n-C16:0) => 2-Acyl-sn-glycero-3-phosphoethanolamine (n-C16:0) + H+ + Hexadecanoate (n-C16:0)  (periplasm)

15. Phospholipase A1 (phosphatidylethanolamine, n-C16:1) (periplasm)
   H2O + Phosphatidylethanolamine (dihexadec-9enoyl, n-C16:1) => 2-Acyl-sn-glycero-3-phosphoethanolamine (n-C16:1) + H+ + Hexadecenoate (n-C16:1)  (periplasm)

16. Phospholipase A1 (phosphatidylethanolamine, n-C18:0) (periplasm), EC 3.1.1.32
   H2O + Phosphatidylethanolamine (dioctadecanoyl, n-C18:0) => 2-Acyl-sn-glycero-3-phosphoethanolamine (n-C18:0) + H+ + Octadecanoate (n-C18:0)  (periplasm)

17. Phospholipase A1 (phosphatidylethanolamine, n-C18:1) (periplasm)
   H2O + Phosphatidylethanolamine (dioctadec-11-enoyl, n-C18:1) => 2-Acyl-sn-glycero-3-phosphoethanolamine (n-C18:1) + H+ + Octadecenoate (n-C18:1)  (periplasm)

18. Phospholipase A1 (phosphatidylglycerol, n-C14:1) (periplasm)
   H2O + Phosphatidylglycerol (ditetradec-7-enoyl, n-C14:1) => 2-Acyl-sn-glycero-3-phosphoglycerol (n-C14:1) + H+ + Tetradecenoate (n-C14:1)  (periplasm)

19. Phospholipase A1 (phosphatidylglycerol, n-C16:0) (periplasm)
   H2O + Phosphatidylglycerol (dihexadecanoyl, n-C16:0) => 2-Acyl-sn-glycero-3-phosphoglycerol (n-C16:0) + H+ + Hexadecanoate (n-C16:0)  (periplasm)

20. Phospholipase A1 (phosphatidylglycerol, n-C18:0) (periplasm)
   H2O + Phosphatidylglycerol (dioctadecanoyl, n-C18:0) => 2-Acyl-sn-glycero-3-phosphoglycerol (n-C18:0) + H+ + Octadecanoate (n-C18:0)  (periplasm)

Subsystem: Glycerophospholipid metabolism